SRR9206349.asm1 (Gibbons-Lab/2021_microbiome_course_data): genome-scale metabolic model of an organism or community that the file does not name
File SRR9206349.asm1.xml.gz in the GitHub repository Gibbons-Lab/2021_microbiome_course_data.
Description: This model was built with CarveMe version 1.5.1

The model has 2627 reactions, 1613 metabolites and 772 genes. Metabolites by compartment: cytosol 1074, periplasm 279, extracellular space 260.
The model file names no subsystems; reactions are grouped by the subsystem or pathway that their identifiers have in BiGG, VMH, KEGG or MetaCyc, so a group may be only a fragment of its pathway.

Subsystems (reactions, genes):
- Exchange and demand reactions: 256, 0
- Transport, Inner Membrane: 222, 84
- Transport: 137, 89
- Alternate Carbon Metabolism: 131, 119
- Cofactor and Prosthetic Group Biosynthesis: 128, 109
- Nucleotide Salvage Pathway: 119, 61
- Glycerophospholipid metabolism: 106, 17
- PHAs Metabolism: 95, 3
- Transport, Outer Membrane Porin: 88, 5
- Inorganic Ion Transport and Metabolism: 59, 55
- Reactions with no subsystem: 46, 34
- Transport, Outer Membrane: 44, 8
- Cell Envelope Biosynthesis: 44, 33
- Transport, extracellular: 42, 30
- Nucleotide Metabolism: 42, 18
- Fatty Acid Metabolism: 39, 12
- Murein Recycling: 35, 17
- Amino Acid Metabolism: 33, 23
- Arginine and proline metabolism: 30, 20
- Glycolysis / Gluconeogenesis: 30, 50
- Cholesterol degradation: 29, 1
- Purine and Pyrimidine Biosynthesis: 28, 30
- Methionine Metabolism: 27, 23
- Membrane Lipid Metabolism: 26, 14
- Oxidative Phosphorylation: 24, 37
- Valine, leucine, and isoleucine metabolism: 22, 23
- Cofactor and Prosthetic Group Metabolism: 22, 26
- Tyrosine, Tryptophan, and Phenylalanine Metabolism: 21, 29
- Pyrimidine metabolism: 20, 8
- Pyruvate metabolism: 19, 24
- Butanoate metabolism: 18, 18
- Folate Metabolism: 18, 19
- Histidine metabolism: 18, 18
- Cysteine Metabolism: 17, 28
- Amino acids and related molecules: 17, 13
- Citric Acid Cycle: 16, 20
- Threonine and Lysine Metabolism: 16, 23
- Glycine and Serine Metabolism: 15, 20
- Pentose phosphate pathway: 15, 18
- Murein Biosynthesis: 15, 9
- Nitrogen metabolism: 14, 11
- Transport, solvent extrusion: 14, 5
- Lipid Metabolism: 11, 7
- Purine metabolism: 11, 7
- Xenobiotic tolerance: 11, 4
- Carbohydrates and related molecules: 10, 8
- ATP-driven transport: 10, 6
- Carbohydrate Metabolism: 9, 4
- Lysine metabolism: 9, 4
- Alanine and Aspartate Metabolism: 9, 15
- Alternate Carbon and Nitrogen source, Amines and Polyamines Metabolism: 9, 2
- Fructose and mannose metabolism: 8, 10
- Energy Production and Conversion: 8, 7
- Transport of unknown mechanism: 8, 1
- Iron uptake and metabolism: 8, 3
- Polyprenyl Metabolism: 8, 4
- Valine, leucine and isoleucine degradation: 8, 10
- Glutamate metabolism: 8, 16
- Metabolite Repair: 8, 2
- Central Metabolism: 7, 8
- Transport, ABC system: 7, 6
- Alternate Carbon, Levulinate Metabolism: 7, 2
- Nucleotides: 7, 6
- Redox Metabolism: 7, 8
- Sterol Biosynthesis: 7, 2
- Fatty acid activation: 7, 5
- Mannan Metabolism: 7, 1
- Secondary transporters: 6, 7
- Fatty Acid Degradation: 6, 7
- Lipids: 6, 8
- Selenoamino acid metabolism: 6, 6
- Methylglyoxal Metabolism: 6, 11
- Glycine, serine and threonine metabolism: 6, 9
- Aromatic Compound degradation: 6, 3
- Folate biosynthesis: 6, 4
- Aromatic Compounds Degradation, B Ketoadipate pathway: 5, 0
- 4 hydroxyphenylacetate catabolism: 5, 1
- Lysine biosynthesis: 5, 4
- Propanoate metabolism: 5, 4
- TCA cycle: 5, 10
- Stickland Reaction: 5, 3
- Starch and sucrose metabolism: 5, 7
- Galactose metabolism: 5, 4
- Glyoxylate Metabolism: 5, 3
- Terpenoid backbone biosynthesis: 5, 4
- Xylan Metabolism: 5, 4
- Vitamins and Cofactor Biosynthesis: 5, 3
- Anaplerotic Reactions: 5, 5
- NAD Metabolism: 5, 3
- Nucleotides and nucleic acids: 4, 3
- Alginate biosynthesis: 4, 2
- Heavy Metal Tolerance: 4, 3
- Membrane bioenergetics: 4, 4
- Fatty acid synthesis: 4, 8
- Amino acid metabolism: Valine, Leucine and Isoleucine biosynthesis: 3, 3
- Riboflavin metabolism: 3, 4
- Thiamine metabolism: 3, 2
- Other Amino Acid Metabolism: 3, 2
- Sulfur metabolism: 3, 3
- Nicotinate and nicotinamide metabolism: 3, 3
- Glyoxylate and dicarboxylate metabolism: 3, 5
- One carbon pool by folate: 3, 4
- Pyrimidine catabolism: 3, 3
- Oxidoreduction of electron transfer metabolites: 3, 4
- Inositol phosphate metabolism: 3, 3
- Pantothenate and CoA biosynthesis: 2, 2
- Ubiquinone and other terpenoid-quinone biosynthesis: 2, 2
- Benzoate degradation: 2, 1
- Pentose and glucuronate interconversions: 2, 2
- aminophosphonate metabolism: 2, 3
- Phosphonate and phosphinate metabolism: 2, 2
- Coenzymes and prosthetic groups: 2, 2
- Purine metabolism (De novo): 2, 2
- Phenylalanine, tyrosine and tryptophan biosynthesis: 2, 3
- beta-Alanine metabolism: 2, 2
- ROS Detoxification: 2, 2
- Photosynthesis: 2, 2
- Glucan Metabolism: 2, 2
- Glutathione metabolism: 2, 2
- Nitrite metabolism: 2, 2
- Tyrosine metabolism: 2, 1
- Channel-type facilitator: 2, 5
- Cell Wall/Membrane/Envelope Metabolism: 2, 2
- Biomass and maintenance functions: 2, 2
- Gluconeogenesis: 2, 1
- Vitamin B6 metabolism: 2, 1
- Inorganic polyphosphates metabolism: 2, 1
- Aminosugar metabolism: 2, 5
- Alternate Carbon: 1, 1
- Alternate Carbon, Butanediol Metabolism: 1, 2
- Amino acid metabolism: Cysteine and Methionine metabolism: 1, 1
- IMP Biosynthesis: 1, 2
- Glycerolipid metabolism: 1, 3
- Urea cycle/amino group metabolism: 1, 1
- Alanine, aspartate and glutamate metabolism: 1, 1
- Cell Envelope Biosynthesis, Cellulose Metabolism: 1, 1
- Alternate Carbon and Nitrogen source, Nucleotide Metabolism: 1, 0
- Other function: 1, 1
- Alternate Carbon and Nitrogen source, D Amino acids Metabolism: 1, 0
- Pyrimidine Biosynthesis: 1, 1
- Alternate Carbon, Ascorbate and Aldarate Metabolism: 1, 1
- Methionine Salvage: 1, 0
- Energy Metabolism: 1, 2
- Methane metabolism: 1, 3
- Phosphate and sulfur: 1, 0
- Cholesterol metabolism: 1, 3
- Lysine degradation: 1, 0
- Vitamin B12 and protoheme metabolism: 1, 1
- Photorespiration/Glyoxylate Degredation: 1, 1
- Calvin cycle/Pentose phosphate pathway: 1, 1
- Hydrogen production: 1, 2
- Teichoic acid biosynthesis: 1, 1
- Sulfite metabolism: 1, 0
- Aromatic Compounds Degradation, Toluene Pathway: 1, 1
- Citrate cycle (TCA cycle): 1, 1
- Fatty acid elongation: 1, 5
- L-alpha-aminoadipic acid (L-AAA) biosynthesis: 1, 0
- Laminarine Metabolism: 1, 2
- Membrane Metabolism: 1, 1
- Cofactor and Prosthetic Group Biosynthesis, Terpenoid backbone biosynthesis: 1, 1
- Cofactor biosynthesis: Folate biosynthesis: 1, 2
- Respiratory chain: 1, 6
- Other: 1, 0
- Aromatic Acid Breakdown: 1, 1
- Phenylalanine metabolism: 1, 0
- CoA Biosynthesis: 1, 1
- Translation: 1, 1
- Pyridoxine Metabolism: 1, 1
- Raffinose Metabolism: 1, 1
- FUM transport: 1, 1
- Thiamin Biosynthesis: 1, 1
- Tryptophan metabolism: 1, 5

Biomass reaction Biomass reaction: 0.000223 10-Formyltetrahydrofolate + 0.513689 L-Alanine + 0.000223 S-Adenosyl-L-methionine + 0.295792 L-Arginine + 0.241055 L-Asparagine + 0.241055 L-Aspartate + 54.1248 ATP + 0.005205 Calcium + 0.005205 Chloride + 0.000576 Coenzyme A + 0.0001 Co2+ + 0.133508 CTP + 0.000709 Copper + 0.09158 L-Cysteine + 0.026166 DATP + 0.027017 DCTP + 0.027017 DGTP + 0.026166 DTTP + 0.000223 Flavin adenine dinucleotide oxidized + 0.006715 Fe2+ + 0.007808 Iron (Fe3+) + 0.26316 L-Glutamine + 0.26316 L-Glutamate + 0.612638 Glycine + 0.215096 GTP + 48.6015 H2O + 0.094738 L-Histidine + 0.290529 L-Isoleucine + 0.195193 Potassium + 0.450531 L-Leucine + 0.343161 L-Lysine + 0.153686 L-Methionine + 0.008675 Magnesium + 0.000223 5,10-Methylenetetrahydrofolate + 0.000691 Manganese + 0.0001 Menaquinol 8 + 0.001831 Nicotinamide adenine dinucleotide + 0.000447 Nicotinamide adenine dinucleotide phosphate + 0.185265 L-Phenylalanine + 0.221055 L-Proline + 0.000223 Pyridoxal 5'-phosphate + 0.000223 Riboflavin C17H20N4O6 + 0.215792 L-Serine + 0.004338 Sulfate + 0.000223 5,6,7,8-Tetrahydrofolate + 0.000223 Thiamine diphosphate + 0.253687 L-Threonine + 0.056843 L-Tryptophan + 0.137896 L-Tyrosine + 0.1 Undecaprenyl-diphospho-N-acetylmuramoyl-(N-acetylglucosamine)-L-ala-D-glu-meso-2,6-diaminopimeloyl-D-ala-D-ala + 0.144104 UTP + 0.423162 L-Valine + 0.000341 Zinc => 53.95 ADP + 53.95 H+ + 53.9457 Phosphate + 0.773903 Diphosphate